Cardiolipin Biosynthesis CL(18:0/20:5(5Z,8Z,11Z,14Z,17Z)/20:5(5Z,8Z,11Z,14Z,17Z)/22:5(4Z,7Z,10Z,13Z,16Z)) (SMP0213270)

Organism: Homo sapiens
Category: Metabolite Pathway / Metabolic

Description:
Cardiolipin (CL) is an important component of the inner mitochondrial membrane where it constitutes about 20% of the total lipid composition. It is essential for the optimal function of numerous enzymes that are involved in mitochondrial energy metabolism (Wikipedia). Cardiolipin biosynthesis occurs mainly in the mitochondria, but there also exists an alternative synthesis route for CDP-diacylglycerol that takes place in the endoplasmic reticulum. This second route may supplement this pathway. All membrane-localized enzymes are coloured dark green in the image. First, dihydroxyacetone phosphate (or glycerone phosphate) from glycolysis is used by the cytosolic enzyme glycerol-3-phosphate dehydrogenase [NAD(+)] to synthesize sn-glycerol 3-phosphate. Second, the mitochondrial outer membrane enzyme glycerol-3-phosphate acyltransferase esterifies an acyl-group to the sn-1 position of sn-glycerol 3-phosphate to form 1-acyl-sn-glycerol 3-phosphate (lysophosphatidic acid or LPA). Third, the enzyme 1-acyl-sn-glycerol-3-phosphate acyltransferase converts LPA into phosphatidic acid (PA or 1,2-diacyl-sn-glycerol 3-phosphate) by esterifying an acyl-group to the sn-2 position of the glycerol backbone. PA is then transferred to the inner mitochondrial membrane to continue cardiolipin synthesis. Fourth, magnesium-dependent phosphatidate cytidylyltransferase catalyzes the conversion of PA into CDP-diacylglycerol. Fifth, CDP-diacylglycerol--glycerol-3-phosphate 3-phosphatidyltransferase synthesizes phosphatidylglycerophosphate (PGP). Sixth, phosphatidylglycerophosphatase and protein-tyrosine phosphatase dephosphorylates PGP to form phosphatidylglycerol (PG). Last, cardiolipin synthase catalyzes the synthesis of cardiolipin by transferring a phosphatidyl group from a second CDP-diacylglycerol to PG. It requires a divalent metal cation cofactor.

Reactions among these elements:
1. Dihydroxyacetone phosphate + NADH => Glycerol 3-phosphate + NAD; enzyme: Glycerol-3-phosphate dehydrogenase [NAD(+)], cytoplasmic (GPD1)
2. CDP-DG(18:0/20:5(5Z,8Z,11Z,14Z,17Z)) + Glycerol 3-phosphate => PGP(18:0/20:5(5Z,8Z,11Z,14Z,17Z)) + Cytidine monophosphate; enzyme: CDP-diacylglycerol--glycerol-3-phosphate 3-phosphatidyltransferase, mitochondrial
3. LysoPA(18:0/0:0) + Eicosapentaenoyl-CoA => Coenzyme A + PA(18:0/20:5(5Z,8Z,11Z,14Z,17Z)); enzyme: 1-Acyl-sn-glycerol-3-phosphate acyltransferase epsilon

Proteins:
Glycerol-3-phosphate dehydrogenase [NAD(+)], cytoplasmic (GPD1, P21695); 1-Acyl-sn-glycerol-3-phosphate acyltransferase epsilon (AGPAT5, Q9NUQ2); Phosphatidate cytidylyltransferase 2 (CDS2, O95674); CDP-diacylglycerol--glycerol-3-phosphate 3-phosphatidyltransferase, mitochondrial (PGS1, Q32NB8); Phosphatidylglycerophosphatase and protein-tyrosine phosphatase 1 (PTPMT1, Q8WUK0); Glycerol-3-phosphate acyltransferase

Genes in the diagram:
GPAM

Metabolites:
CDP-DG(18:0/20:5(5Z,8Z,11Z,14Z,17Z)); Coenzyme A; Cytidine monophosphate; Cytidine triphosphate; Dihydroxyacetone phosphate; Eicosapentaenoyl-CoA; Glycerol 3-phosphate; Heptadecanoyl-CoA; Hydrogen Ion; LysoPA(18:0/0:0); NAD; NADH; PA(18:0/20:5(5Z,8Z,11Z,14Z,17Z)); PG(16:0/16:0); PGP(18:0/20:5(5Z,8Z,11Z,14Z,17Z)); Phosphate; Pyrophosphate; Water

References:
PMID 16678169, PMID 21173190, PMID 22409430, PMID 18238778, PMID 16460752, PMID 24549054, PMID 7772607, PMID 14702039, PMID 17974005